One subsystem of modelKMX_BGL (edkerk/pcSecYeastSpecies), a genome-scale metabolic model of an organism or community that the file does not name: 21465 reactions and 269 genes (part 69 of 97).
The model file names no subsystems; reactions are grouped by the subsystem or pathway that their identifiers have in BiGG, VMH, KEGG or MetaCyc, so a group may be only a fragment of its pathway.

14344. KLMA_30502 Signal peptidase
   H2O [cytoplasm] + KLMA 30502 translocate 3 [cytoplasm] => KLMA_30502 [endoplasmic reticulum] + KLMA_30502_sp [endoplasmic reticulum]

14345. KLMA_30502_OG_EROG_Pmt2p_Pmt5p_Pmt1p_Pmt6p_Pmt4p_Pmt3p_complex ER O-glycosylation
   5 dolichyl D-mannosyl phosphate [endoplasmic reticulum] + KLMA_30502 [endoplasmic reticulum] => 5 dolichyl phosphate[endoplasmic reticulum] + KLMA_30502_OG_M1 [endoplasmic reticulum]

14346. KLMA_30502_OG_M1_ERNG_NG_OSTC_complex ER N-glycosylation
   5 Glucose(3)Mannose(9)GlucoseNAc(2)-PP-dolichol [endoplasmic reticulum] + KLMA_30502_OG_M1 [endoplasmic reticulum] => 5 dolichyl phosphate[endoplasmic reticulum] + KLMA_30502_OG_M1_G3M9 [endoplasmic reticulum]

14347. KLMA_30502_export sp to cytosol
   KLMA_30502_sp [endoplasmic reticulum] => KLMA 30502 sp [cytoplasm]

14348. KLMA 30502 OG M1 M9 ERADM sec Sbh1p Sss1p Ssh1p Cdc48p Ubx2p Ufd1p Npl4p complex
   8 Ubiquitin for Transfer [cytoplasm] + KLMA_30502_OG_M1_M9_misf_G5 [endoplasmic reticulum] => 8 Ubiquitin [cytoplasm] + KLMA 30502 OG M1 M9 misf G6 [cytoplasm]

14349. KLMA 30502 OG M1 M9 ERAD sec Dsk2p Rad23p Png1p Uba1p complex
   KLMA 30502 OG M1 M9 misf G6 [cytoplasm] => 10 N-acetyl-alpha-D-glucosamine 1-phosphate [cytoplasm] + 40 D-mannose [endoplasmic reticulum] + KLMA 30502 misfolding [cytoplasm]

14350. KLMA 30502 OG M1 M8 GNG G4 GOG G2 mature GLER COPI formation Arf1p Gea1p Gea2p Rer1p Erd2p Cop1p Sec26p Sec27p Sec21p Ret2p Sec28p Ret3p
   2 H2O [cytoplasm] + 2 GTP [cytoplasm] + KLMA 30502 OG M1 M8 GNG G4 GOG G2 mature[Golgi] [Golgi] => 2 H+ [cytoplasm] + 2 phosphate [cytoplasm] + 2 GDP [cytoplasm] + KLMA 30502 OG M1 M8 GNG G4 GOG G2 mature COPI G1 [cytoplasm]

14351. KLMA 30502 OG M1 M8 GNG G4 GOG G2 mature GLER COPI uncoating and fission Rer1p Ret2p Cop1p Sec27p Sec21p Bet1p
   KLMA 30502 OG M1 M8 GNG G4 GOG G2 mature COPI G1 [cytoplasm] => KLMA_30502_mature [endoplasmic reticulum]

14352. KLMA_30502_OG_M1_M8_GNG_G4_GOG_G2_mature_GLER3_final demand
   KLMA_30502_mature [endoplasmic reticulum] => KLMA_30502_folding [endoplasmic reticulum membrane]

14353. KLMA_30512 Signal peptidase
   H2O [cytoplasm] + KLMA 30512 translocate 3 [cytoplasm] => KLMA_30512 [endoplasmic reticulum] + KLMA_30512_sp [endoplasmic reticulum]

14354. KLMA_30512_ERNG_NG_OSTC_complex ER N-glycosylation
   Glucose(3)Mannose(9)GlucoseNAc(2)-PP-dolichol [endoplasmic reticulum] + KLMA_30512 [endoplasmic reticulum] => dolichyl phosphate[endoplasmic reticulum] + KLMA_30512_G3M9 [endoplasmic reticulum]

14355. KLMA_30512_export sp to cytosol
   KLMA_30512_sp [endoplasmic reticulum] => KLMA 30512 sp [cytoplasm]

14356. KLMA 30512 M9 ERADM sec Sbh1p Sss1p Ssh1p Cdc48p Ubx2p Ufd1p Npl4p complex
   8 Ubiquitin for Transfer [cytoplasm] + KLMA_30512_M9_misf_G5 [endoplasmic reticulum] => 8 Ubiquitin [cytoplasm] + KLMA 30512 M9 misf G6 [cytoplasm]

14357. KLMA 30512 M9 ERAD sec Dsk2p Rad23p Png1p Uba1p complex
   KLMA 30512 M9 misf G6 [cytoplasm] => 2 N-acetyl-alpha-D-glucosamine 1-phosphate [cytoplasm] + 7 D-mannose [endoplasmic reticulum] + KLMA 30512 misfolding [cytoplasm]

14358. KLMA 30512 M8 GNG G4 mature GLER COPI formation Arf1p Gea1p Gea2p Rer1p Erd2p Cop1p Sec26p Sec27p Sec21p Ret2p Sec28p Ret3p
   2 H2O [cytoplasm] + 2 GTP [cytoplasm] + KLMA 30512 M8 GNG G4 mature[Golgi] [Golgi] => 2 H+ [cytoplasm] + 2 phosphate [cytoplasm] + 2 GDP [cytoplasm] + KLMA 30512 M8 GNG G4 mature COPI G1 [cytoplasm]

14359. KLMA 30512 M8 GNG G4 mature GLER COPI uncoating and fission Rer1p Ret2p Cop1p Sec27p Sec21p Bet1p
   KLMA 30512 M8 GNG G4 mature COPI G1 [cytoplasm] => KLMA_30512_mature [endoplasmic reticulum]

14360. KLMA_40137 Signal peptidase
   H2O [cytoplasm] + KLMA 40137 translocate 3 [cytoplasm] => KLMA_40137 [endoplasmic reticulum] + KLMA_40137_sp [endoplasmic reticulum]

14361. KLMA_40137_ERNG_NG_OSTC_complex ER N-glycosylation
   Glucose(3)Mannose(9)GlucoseNAc(2)-PP-dolichol [endoplasmic reticulum] + KLMA_40137 [endoplasmic reticulum] => dolichyl phosphate[endoplasmic reticulum] + KLMA_40137_G3M9 [endoplasmic reticulum]

14362. KLMA_40137_export sp to cytosol
   KLMA_40137_sp [endoplasmic reticulum] => KLMA 40137 sp [cytoplasm]

14363. KLMA 40137 M9 ERADM sec Sbh1p Sss1p Ssh1p Cdc48p Ubx2p Ufd1p Npl4p complex
   8 Ubiquitin for Transfer [cytoplasm] + KLMA_40137_M9_misf_G5 [endoplasmic reticulum] => 8 Ubiquitin [cytoplasm] + KLMA 40137 M9 misf G6 [cytoplasm]

14364. KLMA 40137 M9 ERAD sec Dsk2p Rad23p Png1p Uba1p complex
   KLMA 40137 M9 misf G6 [cytoplasm] => 2 N-acetyl-alpha-D-glucosamine 1-phosphate [cytoplasm] + 7 D-mannose [endoplasmic reticulum] + KLMA 40137 misfolding [cytoplasm]

14365. KLMA 40137 M8 GNG G4 mature GLER COPI formation Arf1p Gea1p Gea2p Rer1p Erd2p Cop1p Sec26p Sec27p Sec21p Ret2p Sec28p Ret3p
   2 H2O [cytoplasm] + 2 GTP [cytoplasm] + KLMA 40137 M8 GNG G4 mature[Golgi] [Golgi] => 2 H+ [cytoplasm] + 2 phosphate [cytoplasm] + 2 GDP [cytoplasm] + KLMA 40137 M8 GNG G4 mature COPI G1 [cytoplasm]

14366. KLMA 40137 M8 GNG G4 mature GLER COPI uncoating and fission Rer1p Ret2p Cop1p Sec27p Sec21p Bet1p
   KLMA 40137 M8 GNG G4 mature COPI G1 [cytoplasm] => KLMA_40137_mature [endoplasmic reticulum]

14367. KLMA_40289_Post_translation_PSTA_sec_BIP_NEFS_complex
   4 ATP [cytoplasm] + 4 H2O [cytoplasm] + KLMA 40289 translocate 3 [cytoplasm] => 4 H+ [cytoplasm] + 4 ADP [cytoplasm] + 4 phosphate [cytoplasm] + KLMA_40289 [endoplasmic reticulum]

14368. KLMA_40289_Survaliancecplx formation of misfoled protein_Yos9p_Hrd1p_Hrd3p
   8 Ubiquitin for Transfer [cytoplasm] + KLMA_40289_misf_G5 [endoplasmic reticulum] => 8 Ubiquitin [cytoplasm] + KLMA 40289 misf G6 [cytoplasm]

14369. KLMA_40448_Post_translation_PSTA_sec_BIP_NEFS_complex
   4 ATP [cytoplasm] + 4 H2O [cytoplasm] + KLMA 40448 translocate 3 [cytoplasm] => 4 H+ [cytoplasm] + 4 ADP [cytoplasm] + 4 phosphate [cytoplasm] + KLMA_40448 [endoplasmic reticulum]

14370. KLMA_40448_Survaliancecplx formation of misfoled protein_Yos9p_Hrd1p_Hrd3p
   8 Ubiquitin for Transfer [cytoplasm] + KLMA_40448_misf_G5 [endoplasmic reticulum] => 8 Ubiquitin [cytoplasm] + KLMA 40448 misf G6 [cytoplasm]

14371. KLMA 40448 mature GLER COPI formation Arf1p Gea1p Gea2p Rer1p Erd2p Cop1p Sec26p Sec27p Sec21p Ret2p Sec28p Ret3p
   2 H2O [cytoplasm] + 2 GTP [cytoplasm] + KLMA 40448 mature[Golgi] [Golgi] => 2 H+ [cytoplasm] + 2 phosphate [cytoplasm] + 2 GDP [cytoplasm] + KLMA 40448 mature COPI G1 [cytoplasm]

14372. KLMA 40448 mature GLER COPI uncoating and fission Rer1p Ret2p Cop1p Sec27p Sec21p Bet1p
   KLMA 40448 mature COPI G1 [cytoplasm] => KLMA_40448_mature [endoplasmic reticulum]

14373. KLMA_40481 Signal peptidase
   H2O [cytoplasm] + KLMA 40481 translocate 3 [cytoplasm] => KLMA_40481 [endoplasmic reticulum] + KLMA_40481_sp [endoplasmic reticulum]

14374. KLMA_40481_OG_EROG_Pmt2p_Pmt5p_Pmt1p_Pmt6p_Pmt4p_Pmt3p_complex ER O-glycosylation
   dolichyl D-mannosyl phosphate [endoplasmic reticulum] + KLMA_40481 [endoplasmic reticulum] => dolichyl phosphate[endoplasmic reticulum] + KLMA_40481_OG_M1 [endoplasmic reticulum]

14375. KLMA_40481_OG_M1_ERNG_NG_OSTC_complex ER N-glycosylation
   4 Glucose(3)Mannose(9)GlucoseNAc(2)-PP-dolichol [endoplasmic reticulum] + KLMA_40481_OG_M1 [endoplasmic reticulum] => 4 dolichyl phosphate[endoplasmic reticulum] + KLMA_40481_OG_M1_G3M9 [endoplasmic reticulum]

14376. KLMA_40481_export sp to cytosol
   KLMA_40481_sp [endoplasmic reticulum] => KLMA 40481 sp [cytoplasm]

14377. KLMA_40481_OG_M1_M9_Survaliancecplx formation of misfoled protein_Yos9p_Hrd1p_Hrd3p
   8 Ubiquitin for Transfer [cytoplasm] + KLMA_40481_OG_M1_M9_misf_G5 [endoplasmic reticulum] => 8 Ubiquitin [cytoplasm] + KLMA 40481 OG M1 M9 misf G6 [cytoplasm]

14378. KLMA 40481 OG M1 M9 ERAD sec Dsk2p Rad23p Png1p Uba1p complex
   KLMA 40481 OG M1 M9 misf G6 [cytoplasm] => 8 N-acetyl-alpha-D-glucosamine 1-phosphate [cytoplasm] + 29 D-mannose [endoplasmic reticulum] + KLMA 40481 misfolding [cytoplasm]

14379. KLMA 40481 OG M1 M8 GNG G4 GOG G2 mature GLER COPI formation Arf1p Gea1p Gea2p Rer1p Erd2p Cop1p Sec26p Sec27p Sec21p Ret2p Sec28p Ret3p
   2 H2O [cytoplasm] + 2 GTP [cytoplasm] + KLMA 40481 OG M1 M8 GNG G4 GOG G2 mature[Golgi] [Golgi] => 2 H+ [cytoplasm] + 2 phosphate [cytoplasm] + 2 GDP [cytoplasm] + KLMA 40481 OG M1 M8 GNG G4 GOG G2 mature COPI G1 [cytoplasm]

14380. KLMA 40481 OG M1 M8 GNG G4 GOG G2 mature GLER COPI uncoating and fission Rer1p Ret2p Cop1p Sec27p Sec21p Bet1p
   KLMA 40481 OG M1 M8 GNG G4 GOG G2 mature COPI G1 [cytoplasm] => KLMA_40481_mature [endoplasmic reticulum]

14381. KLMA_40599 Signal peptidase
   H2O [cytoplasm] + KLMA 40599 translocate 3 [cytoplasm] => KLMA_40599 [endoplasmic reticulum] + KLMA_40599_sp [endoplasmic reticulum]

14382. KLMA_40599_ERNG_NG_OSTC_complex ER N-glycosylation
   2 Glucose(3)Mannose(9)GlucoseNAc(2)-PP-dolichol [endoplasmic reticulum] + KLMA_40599 [endoplasmic reticulum] => 2 dolichyl phosphate[endoplasmic reticulum] + KLMA_40599_G3M9 [endoplasmic reticulum]

14383. KLMA_40599_export sp to cytosol
   KLMA_40599_sp [endoplasmic reticulum] => KLMA 40599 sp [cytoplasm]

14384. KLMA 40599 M9 ERADM sec Sbh1p Sss1p Ssh1p Cdc48p Ubx2p Ufd1p Npl4p complex
   8 Ubiquitin for Transfer [cytoplasm] + KLMA_40599_M9_misf_G5 [endoplasmic reticulum] => 8 Ubiquitin [cytoplasm] + KLMA 40599 M9 misf G6 [cytoplasm]

14385. KLMA 40599 M9 ERAD sec Dsk2p Rad23p Png1p Uba1p complex
   KLMA 40599 M9 misf G6 [cytoplasm] => 4 N-acetyl-alpha-D-glucosamine 1-phosphate [cytoplasm] + 14 D-mannose [endoplasmic reticulum] + KLMA 40599 misfolding [cytoplasm]

14386. KLMA 40599 M8 GNG G4 mature GLER COPI formation Arf1p Gea1p Gea2p Rer1p Erd2p Cop1p Sec26p Sec27p Sec21p Ret2p Sec28p Ret3p
   2 H2O [cytoplasm] + 2 GTP [cytoplasm] + KLMA 40599 M8 GNG G4 mature[Golgi] [Golgi] => 2 H+ [cytoplasm] + 2 phosphate [cytoplasm] + 2 GDP [cytoplasm] + KLMA 40599 M8 GNG G4 mature COPI G1 [cytoplasm]

14387. KLMA 40599 M8 GNG G4 mature GLER COPI uncoating and fission Rer1p Ret2p Cop1p Sec27p Sec21p Bet1p
   KLMA 40599 M8 GNG G4 mature COPI G1 [cytoplasm] => KLMA_40599_mature [endoplasmic reticulum]

14388. KLMA_40599_M8_GNG_G4_mature_GLER3_final demand
   KLMA_40599_mature [endoplasmic reticulum] => KLMA_40599_folding [endoplasmic reticulum membrane]

14389. KLMA_40601_Post_translation_PSTA_sec_BIP_NEFS_complex
   16 ATP [cytoplasm] + 16 H2O [cytoplasm] + KLMA 40601 translocate 3 [cytoplasm] => 16 H+ [cytoplasm] + 16 ADP [cytoplasm] + 16 phosphate [cytoplasm] + KLMA_40601 [endoplasmic reticulum]

14390. KLMA_40601_Survaliancecplx formation of misfoled protein_Yos9p_Hrd1p_Hrd3p
   8 Ubiquitin for Transfer [cytoplasm] + KLMA_40601_misf_G5 [endoplasmic reticulum] => 8 Ubiquitin [cytoplasm] + KLMA 40601 misf G6 [cytoplasm]

14391. KLMA 40601 mature GLER COPI formation Arf1p Gea1p Gea2p Rer1p Erd2p Cop1p Sec26p Sec27p Sec21p Ret2p Sec28p Ret3p
   2 H2O [cytoplasm] + 2 GTP [cytoplasm] + KLMA 40601 mature[Golgi] [Golgi] => 2 H+ [cytoplasm] + 2 phosphate [cytoplasm] + 2 GDP [cytoplasm] + KLMA 40601 mature COPI G1 [cytoplasm]

14392. KLMA 40601 mature GLER COPI uncoating and fission Rer1p Ret2p Cop1p Sec27p Sec21p Bet1p
   KLMA 40601 mature COPI G1 [cytoplasm] => KLMA_40601_mature [endoplasmic reticulum]

14393. KLMA_40604 Signal peptidase
   H2O [cytoplasm] + KLMA 40604 translocate 3 [cytoplasm] => KLMA_40604 [endoplasmic reticulum] + KLMA_40604_sp [endoplasmic reticulum]

14394. KLMA_40604_export sp to cytosol
   KLMA_40604_sp [endoplasmic reticulum] => KLMA 40604 sp [cytoplasm]

14395. KLMA_40604_Survaliancecplx formation of misfoled protein_Yos9p_Hrd1p_Hrd3p
   8 Ubiquitin for Transfer [cytoplasm] + KLMA_40604_misf_G5 [endoplasmic reticulum] => 8 Ubiquitin [cytoplasm] + KLMA 40604 misf G6 [cytoplasm]

14396. KLMA 40604 mature LDSV Arf1p Sec3p Sec5p Sec6p Sec8p Sec10p Sec15p Exo70p Exo84p Sec4p Chc1p Clc1p
   H2O [cytoplasm] + GTP [cytoplasm] + KLMA 40604 mature[Golgi] [Golgi] => H+ [cytoplasm] + phosphate [cytoplasm] + GDP [cytoplasm] + KLMA_40604_folding [cell envelope]

14397. sec_Sec12p_Sar1p_Sec23p_Sec24p_Erv29p_Bet1p_Bos1p_complex_formation
   KLMA 40556 folding [cytoplasm] + KLMA 80155 folding [cytoplasm] + KLMA_50394_folding [cell envelope] + KLMA_70031_folding[Golgi membrane] [Golgi membrane] + KLMA 20498 folding [cytoplasm] + KLMA_40604_folding [cell envelope] => sec_Sec12p_Sar1p_Sec23p_Sec24p_Erv29p_Bet1p_Bos1p_complex [endoplasmic reticulum membrane]

14398. KLMA_50145 Signal peptidase
   H2O [cytoplasm] + KLMA 50145 translocate 3 [cytoplasm] => KLMA_50145 [endoplasmic reticulum] + KLMA_50145_sp [endoplasmic reticulum]

14399. KLMA_50145_ERNG_NG_OSTC_complex ER N-glycosylation
   Glucose(3)Mannose(9)GlucoseNAc(2)-PP-dolichol [endoplasmic reticulum] + KLMA_50145 [endoplasmic reticulum] => dolichyl phosphate[endoplasmic reticulum] + KLMA_50145_G3M9 [endoplasmic reticulum]

14400. KLMA_50145_export sp to cytosol
   KLMA_50145_sp [endoplasmic reticulum] => KLMA 50145 sp [cytoplasm]

14401. KLMA 50145 M9 ERADM sec Sbh1p Sss1p Ssh1p Cdc48p Ubx2p Ufd1p Npl4p complex
   8 Ubiquitin for Transfer [cytoplasm] + KLMA_50145_M9_misf_G5 [endoplasmic reticulum] => 8 Ubiquitin [cytoplasm] + KLMA 50145 M9 misf G6 [cytoplasm]

14402. KLMA 50145 M9 ERAD sec Dsk2p Rad23p Png1p Uba1p complex
   KLMA 50145 M9 misf G6 [cytoplasm] => 2 N-acetyl-alpha-D-glucosamine 1-phosphate [cytoplasm] + 7 D-mannose [endoplasmic reticulum] + KLMA 50145 misfolding [cytoplasm]

14403. KLMA 50145 M8 GNG G4 mature GLER COPI formation Arf1p Gea1p Gea2p Rer1p Erd2p Cop1p Sec26p Sec27p Sec21p Ret2p Sec28p Ret3p
   2 H2O [cytoplasm] + 2 GTP [cytoplasm] + KLMA 50145 M8 GNG G4 mature[Golgi] [Golgi] => 2 H+ [cytoplasm] + 2 phosphate [cytoplasm] + 2 GDP [cytoplasm] + KLMA 50145 M8 GNG G4 mature COPI G1 [cytoplasm]

14404. KLMA 50145 M8 GNG G4 mature GLER COPI uncoating and fission Rer1p Ret2p Cop1p Sec27p Sec21p Bet1p
   KLMA 50145 M8 GNG G4 mature COPI G1 [cytoplasm] => KLMA_50145_mature [endoplasmic reticulum]

14405. KLMA_50145_M8_GNG_G4_mature_GLER3_final demand
   KLMA_50145_mature [endoplasmic reticulum] => KLMA_50145_folding [endoplasmic reticulum membrane]

14406. KLMA_50394 Signal peptidase
   H2O [cytoplasm] + KLMA 50394 translocate 3 [cytoplasm] => KLMA_50394 [endoplasmic reticulum] + KLMA_50394_sp [endoplasmic reticulum]

14407. KLMA_50394_export sp to cytosol
   KLMA_50394_sp [endoplasmic reticulum] => KLMA 50394 sp [cytoplasm]

14408. KLMA_50394_GPI_G6_M9_Survaliancecplx formation of misfoled protein_Yos9p_Hrd1p_Hrd3p
   8 Ubiquitin for Transfer [cytoplasm] + KLMA_50394_GPI_G6_M9_misf_G5 [endoplasmic reticulum] => 8 Ubiquitin [cytoplasm] + KLMA 50394 GPI G6 M9 misf G6 [cytoplasm]

14409. KLMA 50394 GPI G6 M9 ERAD sec Dsk2p Rad23p Png1p Uba1p complex
   KLMA 50394 GPI G6 M9 misf G6 [cytoplasm] => 2 N-acetyl-alpha-D-glucosamine 1-phosphate [cytoplasm] + 7 D-mannose [endoplasmic reticulum] + KLMA 50394 misfolding [cytoplasm]

14410. KLMA 50394 GPI G6 M8 GNG G4 mature LDSV Arf1p Sec3p Sec5p Sec6p Sec8p Sec10p Sec15p Exo70p Exo84p Sec4p Chc1p Clc1p
   H2O [cytoplasm] + GTP [cytoplasm] + KLMA 50394 GPI G6 M8 GNG G4 mature[Golgi] [Golgi] => H+ [cytoplasm] + phosphate [cytoplasm] + GDP [cytoplasm] + KLMA_50394_folding [cell envelope]

14411. sec_Sec12p_Sar1p_Sec23p_Sec24p_Bet1p_Bos1p_complex_formation
   KLMA 40556 folding [cytoplasm] + KLMA 80155 folding [cytoplasm] + KLMA_50394_folding [cell envelope] + KLMA_70031_folding[Golgi membrane] [Golgi membrane] + KLMA 20498 folding [cytoplasm] => sec_Sec12p_Sar1p_Sec23p_Sec24p_Bet1p_Bos1p_complex [endoplasmic reticulum membrane]

14412. KLMA_50417 Signal peptidase
   H2O [cytoplasm] + KLMA 50417 translocate 3 [cytoplasm] => KLMA_50417 [endoplasmic reticulum] + KLMA_50417_sp [endoplasmic reticulum]

14413. KLMA_50417_export sp to cytosol
   KLMA_50417_sp [endoplasmic reticulum] => KLMA 50417 sp [cytoplasm]

14414. KLMA_50417_Survaliancecplx formation of misfoled protein_Yos9p_Hrd1p_Hrd3p
   8 Ubiquitin for Transfer [cytoplasm] + KLMA_50417_misf_G5 [endoplasmic reticulum] => 8 Ubiquitin [cytoplasm] + KLMA 50417 misf G6 [cytoplasm]

14415. KLMA 50417 mature LDSV Arf1p Sec3p Sec5p Sec6p Sec8p Sec10p Sec15p Exo70p Exo84p Sec4p Chc1p Clc1p
   H2O [cytoplasm] + GTP [cytoplasm] + KLMA 50417 mature[Golgi] [Golgi] => H+ [cytoplasm] + phosphate [cytoplasm] + GDP [cytoplasm] + KLMA_50417_folding [cell envelope]

14416. Importing KLMA_50462 into n
   KLMA 50462 peptide [cytoplasm] => KLMA 50462 peptide [nucleus]

14417. export KLMA_50462 subunit from n
   KLMA 50462 subunit [nucleus] => KLMA 50462 subunit [cytoplasm]

14418. KLMA_50522 Signal peptidase
   H2O [cytoplasm] + KLMA 50522 translocate 3 [cytoplasm] => KLMA_50522 [endoplasmic reticulum] + KLMA_50522_sp [endoplasmic reticulum]

14419. KLMA_50522_ERNG_NG_OSTC_complex ER N-glycosylation
   9 Glucose(3)Mannose(9)GlucoseNAc(2)-PP-dolichol [endoplasmic reticulum] + KLMA_50522 [endoplasmic reticulum] => 9 dolichyl phosphate[endoplasmic reticulum] + KLMA_50522_G3M9 [endoplasmic reticulum]

14420. KLMA_50522_export sp to cytosol
   KLMA_50522_sp [endoplasmic reticulum] => KLMA 50522 sp [cytoplasm]

14421. KLMA_50522_M9_Survaliancecplx formation of misfoled protein_Yos9p_Hrd1p_Hrd3p
   8 Ubiquitin for Transfer [cytoplasm] + KLMA_50522_M9_misf_G5 [endoplasmic reticulum] => 8 Ubiquitin [cytoplasm] + KLMA 50522 M9 misf G6 [cytoplasm]

14422. KLMA 50522 M9 ERAD sec Dsk2p Rad23p Png1p Uba1p complex
   KLMA 50522 M9 misf G6 [cytoplasm] => 18 N-acetyl-alpha-D-glucosamine 1-phosphate [cytoplasm] + 63 D-mannose [endoplasmic reticulum] + KLMA 50522 misfolding [cytoplasm]

14423. KLMA 50522 M8 GNG G4 mature CPYI Gga1p Gga2p Arf1p Apl4p Apl2p Apm1p Aps1p Chc1p Clc1p Pep12p Vps45p Vps5p Swa2p
   4 H2O [cytoplasm] + 4 GTP [cytoplasm] + KLMA 50522 M8 GNG G4 mature[Golgi] [Golgi] => 4 H+ [cytoplasm] + 4 phosphate [cytoplasm] + 4 GDP [cytoplasm] + KLMA 50522 M8 GNG G4 mature CPY G1 [vacuole]

14424. KLMA 50522 M8 GNG G4 mature CPYII Vps4p Vps27p Apl6p Aps3p Apm3p Apl5p Vam3p
   ATP [cytoplasm] + H2O [cytoplasm] + KLMA 50522 M8 GNG G4 mature CPY G1 [vacuole] => H+ [cytoplasm] + ADP [cytoplasm] + phosphate [cytoplasm] + KLMA 50522 folding [vacuole]

14425. KLMA_60108 Signal peptidase
   H2O [cytoplasm] + KLMA 60108 translocate 3 [cytoplasm] => KLMA_60108 [endoplasmic reticulum] + KLMA_60108_sp [endoplasmic reticulum]

14426. KLMA_60108_ERNG_NG_OSTC_complex ER N-glycosylation
   Glucose(3)Mannose(9)GlucoseNAc(2)-PP-dolichol [endoplasmic reticulum] + KLMA_60108 [endoplasmic reticulum] => dolichyl phosphate[endoplasmic reticulum] + KLMA_60108_G3M9 [endoplasmic reticulum]

14427. KLMA_60108_export sp to cytosol
   KLMA_60108_sp [endoplasmic reticulum] => KLMA 60108 sp [cytoplasm]

14428. KLMA 60108 M9 ERADM sec Sbh1p Sss1p Ssh1p Cdc48p Ubx2p Ufd1p Npl4p complex
   8 Ubiquitin for Transfer [cytoplasm] + KLMA_60108_M9_misf_G5 [endoplasmic reticulum] => 8 Ubiquitin [cytoplasm] + KLMA 60108 M9 misf G6 [cytoplasm]

14429. KLMA 60108 M9 ERAD sec Dsk2p Rad23p Png1p Uba1p complex
   KLMA 60108 M9 misf G6 [cytoplasm] => 2 N-acetyl-alpha-D-glucosamine 1-phosphate [cytoplasm] + 7 D-mannose [endoplasmic reticulum] + KLMA 60108 misfolding [cytoplasm]

14430. KLMA 60108 M8 GNG G4 mature GLER COPI formation Arf1p Gea1p Gea2p Rer1p Erd2p Cop1p Sec26p Sec27p Sec21p Ret2p Sec28p Ret3p
   2 H2O [cytoplasm] + 2 GTP [cytoplasm] + KLMA 60108 M8 GNG G4 mature[Golgi] [Golgi] => 2 H+ [cytoplasm] + 2 phosphate [cytoplasm] + 2 GDP [cytoplasm] + KLMA 60108 M8 GNG G4 mature COPI G1 [cytoplasm]

14431. KLMA 60108 M8 GNG G4 mature GLER COPI uncoating and fission Rer1p Ret2p Cop1p Sec27p Sec21p Bet1p
   KLMA 60108 M8 GNG G4 mature COPI G1 [cytoplasm] => KLMA_60108_mature [endoplasmic reticulum]

14432. KLMA_60158 Signal peptidase
   H2O [cytoplasm] + KLMA 60158 translocate 3 [cytoplasm] => KLMA_60158 [endoplasmic reticulum] + KLMA_60158_sp [endoplasmic reticulum]

14433. KLMA_60158_export sp to cytosol
   KLMA_60158_sp [endoplasmic reticulum] => KLMA 60158 sp [cytoplasm]

14434. KLMA_60158_ERADM_sec_Sbh1p_Sss1p_Ssh1p_Cdc48p_Ubx2p_Ufd1p_Npl4p_complex
   8 Ubiquitin for Transfer [cytoplasm] + KLMA_60158_misf_G5 [endoplasmic reticulum] => 8 Ubiquitin [cytoplasm] + KLMA 60158 misf G6 [cytoplasm]

14435. KLMA 60158 mature GLER COPI formation Arf1p Gea1p Gea2p Rer1p Erd2p Cop1p Sec26p Sec27p Sec21p Ret2p Sec28p Ret3p
   2 H2O [cytoplasm] + 2 GTP [cytoplasm] + KLMA 60158 mature[Golgi] [Golgi] => 2 H+ [cytoplasm] + 2 phosphate [cytoplasm] + 2 GDP [cytoplasm] + KLMA 60158 mature COPI G1 [cytoplasm]

14436. KLMA 60158 mature GLER COPI uncoating and fission Rer1p Ret2p Cop1p Sec27p Sec21p Bet1p
   KLMA 60158 mature COPI G1 [cytoplasm] => KLMA_60158_mature [endoplasmic reticulum]

14437. KLMA_60158_mature_GLER3_final demand
   KLMA_60158_mature [endoplasmic reticulum] => KLMA_60158_folding [endoplasmic reticulum membrane]

14438. KLMA_60191 Signal peptidase
   H2O [cytoplasm] + KLMA 60191 translocate 3 [cytoplasm] => KLMA_60191 [endoplasmic reticulum] + KLMA_60191_sp [endoplasmic reticulum]

14439. KLMA_60191_ERNG_NG_OSTC_complex ER N-glycosylation
   6 Glucose(3)Mannose(9)GlucoseNAc(2)-PP-dolichol [endoplasmic reticulum] + KLMA_60191 [endoplasmic reticulum] => 6 dolichyl phosphate[endoplasmic reticulum] + KLMA_60191_G3M9 [endoplasmic reticulum]

14440. KLMA_60191_export sp to cytosol
   KLMA_60191_sp [endoplasmic reticulum] => KLMA 60191 sp [cytoplasm]

14441. KLMA_60191_M9_Survaliancecplx formation of misfoled protein_Yos9p_Hrd1p_Hrd3p
   8 Ubiquitin for Transfer [cytoplasm] + KLMA_60191_M9_misf_G5 [endoplasmic reticulum] => 8 Ubiquitin [cytoplasm] + KLMA 60191 M9 misf G6 [cytoplasm]

14442. KLMA 60191 M9 ERAD sec Dsk2p Rad23p Png1p Uba1p complex
   KLMA 60191 M9 misf G6 [cytoplasm] => 12 N-acetyl-alpha-D-glucosamine 1-phosphate [cytoplasm] + 42 D-mannose [endoplasmic reticulum] + KLMA 60191 misfolding [cytoplasm]

14443. KLMA 60191 M8 GNG G4 mature GLER COPI formation Arf1p Gea1p Gea2p Rer1p Erd2p Cop1p Sec26p Sec27p Sec21p Ret2p Sec28p Ret3p
   2 H2O [cytoplasm] + 2 GTP [cytoplasm] + KLMA 60191 M8 GNG G4 mature[Golgi] [Golgi] => 2 H+ [cytoplasm] + 2 phosphate [cytoplasm] + 2 GDP [cytoplasm] + KLMA 60191 M8 GNG G4 mature COPI G1 [cytoplasm]

14444. KLMA 60191 M8 GNG G4 mature GLER COPI uncoating and fission Rer1p Ret2p Cop1p Sec27p Sec21p Bet1p
   KLMA 60191 M8 GNG G4 mature COPI G1 [cytoplasm] => KLMA_60191_mature [endoplasmic reticulum]

14445. KLMA_60272 Signal peptidase
   H2O [cytoplasm] + KLMA 60272 translocate 3 [cytoplasm] => KLMA_60272 [endoplasmic reticulum] + KLMA_60272_sp [endoplasmic reticulum]

14446. KLMA_60272_OG_EROG_Pmt2p_Pmt5p_Pmt1p_Pmt6p_Pmt4p_Pmt3p_complex ER O-glycosylation
   dolichyl D-mannosyl phosphate [endoplasmic reticulum] + KLMA_60272 [endoplasmic reticulum] => dolichyl phosphate[endoplasmic reticulum] + KLMA_60272_OG_M1 [endoplasmic reticulum]

14447. KLMA_60272_OG_M1_ERNG_NG_OSTC_complex ER N-glycosylation
   2 Glucose(3)Mannose(9)GlucoseNAc(2)-PP-dolichol [endoplasmic reticulum] + KLMA_60272_OG_M1 [endoplasmic reticulum] => 2 dolichyl phosphate[endoplasmic reticulum] + KLMA_60272_OG_M1_G3M9 [endoplasmic reticulum]

14448. KLMA_60272_export sp to cytosol
   KLMA_60272_sp [endoplasmic reticulum] => KLMA 60272 sp [cytoplasm]

14449. KLMA_60272_OG_M1_M9_Survaliancecplx formation of misfoled protein_Yos9p_Hrd1p_Hrd3p
   8 Ubiquitin for Transfer [cytoplasm] + KLMA_60272_OG_M1_M9_misf_G5 [endoplasmic reticulum] => 8 Ubiquitin [cytoplasm] + KLMA 60272 OG M1 M9 misf G6 [cytoplasm]

14450. KLMA 60272 OG M1 M9 ERAD sec Dsk2p Rad23p Png1p Uba1p complex
   KLMA 60272 OG M1 M9 misf G6 [cytoplasm] => 4 N-acetyl-alpha-D-glucosamine 1-phosphate [cytoplasm] + 15 D-mannose [endoplasmic reticulum] + KLMA 60272 misfolding [cytoplasm]

14451. KLMA_60296 Signal peptidase
   H2O [cytoplasm] + KLMA 60296 translocate 3 [cytoplasm] => KLMA_60296 [endoplasmic reticulum] + KLMA_60296_sp [endoplasmic reticulum]

14452. KLMA_60296_ERNG_NG_OSTC_complex ER N-glycosylation
   4 Glucose(3)Mannose(9)GlucoseNAc(2)-PP-dolichol [endoplasmic reticulum] + KLMA_60296 [endoplasmic reticulum] => 4 dolichyl phosphate[endoplasmic reticulum] + KLMA_60296_G3M9 [endoplasmic reticulum]

14453. KLMA_60296_export sp to cytosol
   KLMA_60296_sp [endoplasmic reticulum] => KLMA 60296 sp [cytoplasm]

14454. KLMA 60296 M9 ERADM sec Sbh1p Sss1p Ssh1p Cdc48p Ubx2p Ufd1p Npl4p complex
   8 Ubiquitin for Transfer [cytoplasm] + KLMA_60296_M9_misf_G5 [endoplasmic reticulum] => 8 Ubiquitin [cytoplasm] + KLMA 60296 M9 misf G6 [cytoplasm]

14455. KLMA 60296 M9 ERAD sec Dsk2p Rad23p Png1p Uba1p complex
   KLMA 60296 M9 misf G6 [cytoplasm] => 8 N-acetyl-alpha-D-glucosamine 1-phosphate [cytoplasm] + 28 D-mannose [endoplasmic reticulum] + KLMA 60296 misfolding [cytoplasm]

14456. KLMA 60296 M8 GNG G4 mature GLER COPI formation Arf1p Gea1p Gea2p Rer1p Erd2p Cop1p Sec26p Sec27p Sec21p Ret2p Sec28p Ret3p
   2 H2O [cytoplasm] + 2 GTP [cytoplasm] + KLMA 60296 M8 GNG G4 mature[Golgi] [Golgi] => 2 H+ [cytoplasm] + 2 phosphate [cytoplasm] + 2 GDP [cytoplasm] + KLMA 60296 M8 GNG G4 mature COPI G1 [cytoplasm]

14457. KLMA 60296 M8 GNG G4 mature GLER COPI uncoating and fission Rer1p Ret2p Cop1p Sec27p Sec21p Bet1p
   KLMA 60296 M8 GNG G4 mature COPI G1 [cytoplasm] => KLMA_60296_mature [endoplasmic reticulum]

14458. KLMA_60296_M8_GNG_G4_mature_GLER3_final demand
   KLMA_60296_mature [endoplasmic reticulum] => KLMA_60296_folding [endoplasmic reticulum membrane]

14459. KLMA_60372_Post_translation_PSTA_sec_BIP_NEFS_complex
   23 ATP [cytoplasm] + 23 H2O [cytoplasm] + KLMA 60372 translocate 3 [cytoplasm] => 23 H+ [cytoplasm] + 23 ADP [cytoplasm] + 23 phosphate [cytoplasm] + KLMA_60372 [endoplasmic reticulum]

14460. KLMA_60372_Survaliancecplx formation of misfoled protein_Yos9p_Hrd1p_Hrd3p
   8 Ubiquitin for Transfer [cytoplasm] + KLMA_60372_misf_G5 [endoplasmic reticulum] => 8 Ubiquitin [cytoplasm] + KLMA 60372 misf G6 [cytoplasm]

14461. KLMA_60380_Post_translation_PSTA_sec_BIP_NEFS_complex
   5 ATP [cytoplasm] + 5 H2O [cytoplasm] + KLMA 60380 translocate 3 [cytoplasm] => 5 H+ [cytoplasm] + 5 ADP [cytoplasm] + 5 phosphate [cytoplasm] + KLMA_60380 [endoplasmic reticulum]

14462. KLMA_60380_Survaliancecplx formation of misfoled protein_Yos9p_Hrd1p_Hrd3p
   8 Ubiquitin for Transfer [cytoplasm] + KLMA_60380_misf_G5 [endoplasmic reticulum] => 8 Ubiquitin [cytoplasm] + KLMA 60380 misf G6 [cytoplasm]

14463. KLMA 60380 mature GLER COPI formation Arf1p Gea1p Gea2p Rer1p Erd2p Cop1p Sec26p Sec27p Sec21p Ret2p Sec28p Ret3p
   2 H2O [cytoplasm] + 2 GTP [cytoplasm] + KLMA 60380 mature[Golgi] [Golgi] => 2 H+ [cytoplasm] + 2 phosphate [cytoplasm] + 2 GDP [cytoplasm] + KLMA 60380 mature COPI G1 [cytoplasm]

14464. KLMA 60380 mature GLER COPI uncoating and fission Rer1p Ret2p Cop1p Sec27p Sec21p Bet1p
   KLMA 60380 mature COPI G1 [cytoplasm] => KLMA_60380_mature [endoplasmic reticulum]

14465. KLMA_60505_Post_translation_PSTA_sec_BIP_NEFS_complex
   5 ATP [cytoplasm] + 5 H2O [cytoplasm] + KLMA 60505 translocate 3 [cytoplasm] => 5 H+ [cytoplasm] + 5 ADP [cytoplasm] + 5 phosphate [cytoplasm] + KLMA_60505 [endoplasmic reticulum]

14466. KLMA_60505_Survaliancecplx formation of misfoled protein_Yos9p_Hrd1p_Hrd3p
   8 Ubiquitin for Transfer [cytoplasm] + KLMA_60505_misf_G5 [endoplasmic reticulum] => 8 Ubiquitin [cytoplasm] + KLMA 60505 misf G6 [cytoplasm]

14467. KLMA_70031 Signal peptidase
   H2O [cytoplasm] + KLMA 70031 translocate 3 [cytoplasm] => KLMA_70031 [endoplasmic reticulum] + KLMA_70031_sp [endoplasmic reticulum]

14468. KLMA_70031_export sp to cytosol
   KLMA_70031_sp [endoplasmic reticulum] => KLMA 70031 sp [cytoplasm]

14469. KLMA_70031_Survaliancecplx formation of misfoled protein_Yos9p_Hrd1p_Hrd3p
   8 Ubiquitin for Transfer [cytoplasm] + KLMA_70031_misf_G5 [endoplasmic reticulum] => 8 Ubiquitin [cytoplasm] + KLMA 70031 misf G6 [cytoplasm]

14470. KLMA 70031 mature transportFromGolgiToOthercompartment
   KLMA 70031 mature[Golgi] [Golgi] => KLMA_70031_folding[Golgi membrane] [Golgi membrane]

14471. KLMA_70049 Signal peptidase
   H2O [cytoplasm] + KLMA 70049 translocate 3 [cytoplasm] => KLMA_70049 [endoplasmic reticulum] + KLMA_70049_sp [endoplasmic reticulum]

14472. KLMA_70049_ERNG_NG_OSTC_complex ER N-glycosylation
   Glucose(3)Mannose(9)GlucoseNAc(2)-PP-dolichol [endoplasmic reticulum] + KLMA_70049 [endoplasmic reticulum] => dolichyl phosphate[endoplasmic reticulum] + KLMA_70049_G3M9 [endoplasmic reticulum]

14473. KLMA_70049_export sp to cytosol
   KLMA_70049_sp [endoplasmic reticulum] => KLMA 70049 sp [cytoplasm]

14474. KLMA 70049 M9 ERADM sec Sbh1p Sss1p Ssh1p Cdc48p Ubx2p Ufd1p Npl4p complex
   8 Ubiquitin for Transfer [cytoplasm] + KLMA_70049_M9_misf_G5 [endoplasmic reticulum] => 8 Ubiquitin [cytoplasm] + KLMA 70049 M9 misf G6 [cytoplasm]

14475. KLMA 70049 M9 ERAD sec Dsk2p Rad23p Png1p Uba1p complex
   KLMA 70049 M9 misf G6 [cytoplasm] => 2 N-acetyl-alpha-D-glucosamine 1-phosphate [cytoplasm] + 7 D-mannose [endoplasmic reticulum] + KLMA 70049 misfolding [cytoplasm]

14476. KLMA 70049 M8 GNG G4 mature GLER COPI formation Arf1p Gea1p Gea2p Rer1p Erd2p Cop1p Sec26p Sec27p Sec21p Ret2p Sec28p Ret3p
   2 H2O [cytoplasm] + 2 GTP [cytoplasm] + KLMA 70049 M8 GNG G4 mature[Golgi] [Golgi] => 2 H+ [cytoplasm] + 2 phosphate [cytoplasm] + 2 GDP [cytoplasm] + KLMA 70049 M8 GNG G4 mature COPI G1 [cytoplasm]

14477. KLMA 70049 M8 GNG G4 mature GLER COPI uncoating and fission Rer1p Ret2p Cop1p Sec27p Sec21p Bet1p
   KLMA 70049 M8 GNG G4 mature COPI G1 [cytoplasm] => KLMA_70049_mature [endoplasmic reticulum]

14478. KLMA_70049_M8_GNG_G4_mature_GLER3_final demand
   KLMA_70049_mature [endoplasmic reticulum] => KLMA_70049_folding [endoplasmic reticulum membrane]

14479. Importing KLMA_70054 into v
   KLMA 70054 peptide [cytoplasm] => KLMA 70054 peptide [vacuole]

14480. export KLMA_70054 subunit from v
   KLMA 70054 subunit [vacuole] => KLMA 70054 subunit [cytoplasm]

14481. KLMA_70091 Signal peptidase
   H2O [cytoplasm] + KLMA 70091 translocate 3 [cytoplasm] => KLMA_70091 [endoplasmic reticulum] + KLMA_70091_sp [endoplasmic reticulum]

14482. KLMA_70091_export sp to cytosol
   KLMA_70091_sp [endoplasmic reticulum] => KLMA 70091 sp [cytoplasm]

14483. KLMA_70091_ERADM_sec_Sbh1p_Sss1p_Ssh1p_Cdc48p_Ubx2p_Ufd1p_Npl4p_complex
   8 Ubiquitin for Transfer [cytoplasm] + KLMA_70091_misf_G5 [endoplasmic reticulum] => 8 Ubiquitin [cytoplasm] + KLMA 70091 misf G6 [cytoplasm]

14484. KLMA 70091 mature GLER COPI formation Arf1p Gea1p Gea2p Rer1p Erd2p Cop1p Sec26p Sec27p Sec21p Ret2p Sec28p Ret3p
   2 H2O [cytoplasm] + 2 GTP [cytoplasm] + KLMA 70091 mature[Golgi] [Golgi] => 2 H+ [cytoplasm] + 2 phosphate [cytoplasm] + 2 GDP [cytoplasm] + KLMA 70091 mature COPI G1 [cytoplasm]

14485. KLMA 70091 mature GLER COPI uncoating and fission Rer1p Ret2p Cop1p Sec27p Sec21p Bet1p
   KLMA 70091 mature COPI G1 [cytoplasm] => KLMA_70091_mature [endoplasmic reticulum]

14486. KLMA_70091_mature_GLER3_final demand
   KLMA_70091_mature [endoplasmic reticulum] => KLMA_70091_folding [endoplasmic reticulum membrane]

14487. KLMA_70106_Post_translation_PSTA_sec_BIP_NEFS_complex
   7 ATP [cytoplasm] + 7 H2O [cytoplasm] + KLMA 70106 translocate 3 [cytoplasm] => 7 H+ [cytoplasm] + 7 ADP [cytoplasm] + 7 phosphate [cytoplasm] + KLMA_70106 [endoplasmic reticulum]

14488. KLMA_70106_Survaliancecplx formation of misfoled protein_Yos9p_Hrd1p_Hrd3p
   8 Ubiquitin for Transfer [cytoplasm] + KLMA_70106_misf_G5 [endoplasmic reticulum] => 8 Ubiquitin [cytoplasm] + KLMA 70106 misf G6 [cytoplasm]

14489. KLMA 70106 mature LDSV Arf1p Sec3p Sec5p Sec6p Sec8p Sec10p Sec15p Exo70p Exo84p Sec4p Chc1p Clc1p
   H2O [cytoplasm] + GTP [cytoplasm] + KLMA 70106 mature[Golgi] [Golgi] => H+ [cytoplasm] + phosphate [cytoplasm] + GDP [cytoplasm] + KLMA_70106_folding [cell envelope]

14490. KLMA_70117 Signal peptidase
   H2O [cytoplasm] + KLMA 70117 translocate 3 [cytoplasm] => KLMA_70117 [endoplasmic reticulum] + KLMA_70117_sp [endoplasmic reticulum]

14491. KLMA_70117_export sp to cytosol
   KLMA_70117_sp [endoplasmic reticulum] => KLMA 70117 sp [cytoplasm]

14492. KLMA 70117 DSB ERADM sec Sbh1p Sss1p Ssh1p Cdc48p Ubx2p Ufd1p Npl4p complex
   8 Ubiquitin for Transfer [cytoplasm] + KLMA_70117_DSB_misf_G5 [endoplasmic reticulum] => 8 Ubiquitin [cytoplasm] + KLMA 70117 DSB misf G6 [cytoplasm]

14493. KLMA 70117 DSB mature GLER COPI formation Arf1p Gea1p Gea2p Rer1p Erd2p Cop1p Sec26p Sec27p Sec21p Ret2p Sec28p Ret3p
   2 H2O [cytoplasm] + 2 GTP [cytoplasm] + KLMA 70117 DSB mature[Golgi] [Golgi] => 2 H+ [cytoplasm] + 2 phosphate [cytoplasm] + 2 GDP [cytoplasm] + KLMA 70117 DSB mature COPI G1 [cytoplasm]

14494. KLMA 70117 DSB mature GLER COPI uncoating and fission Rer1p Ret2p Cop1p Sec27p Sec21p Bet1p
   KLMA 70117 DSB mature COPI G1 [cytoplasm] => KLMA_70117_mature [endoplasmic reticulum]

14495. KLMA_70241 Signal peptidase
   H2O [cytoplasm] + KLMA 70241 translocate 3 [cytoplasm] => KLMA_70241 [endoplasmic reticulum] + KLMA_70241_sp [endoplasmic reticulum]

14496. KLMA_70241_OG_EROG_Pmt2p_Pmt5p_Pmt1p_Pmt6p_Pmt4p_Pmt3p_complex ER O-glycosylation
   dolichyl D-mannosyl phosphate [endoplasmic reticulum] + KLMA_70241 [endoplasmic reticulum] => dolichyl phosphate[endoplasmic reticulum] + KLMA_70241_OG_M1 [endoplasmic reticulum]

14497. KLMA 70241 OG M1 ERAD misfold sec Kar2p complex
   14 H2O[endoplasmic reticulum] + 14 ATP [endoplasmic reticulum] + KLMA_70241_OG_M1 [endoplasmic reticulum] => 14 H+[endoplasmic reticulum] + 14 phosphate [endoplasmic reticulum] + 14 ADP [endoplasmic reticulum] + KLMA_70241_OG_M1_misf [endoplasmic reticulum]

14498. KLMA_70241_OG_M1_COPII_TransM_ERGL1B_sec_Sec12p_Sar1p_Sec23p_Sec24p_Bet1p_Bos1p_complex Pre budding complex forming for soluble proteins
   H2O[endoplasmic reticulum] + GTP [endoplasmic reticulum] + KLMA_70241_OG_M1 [endoplasmic reticulum] => H+[endoplasmic reticulum] + GDP [endoplasmic reticulum] + phosphate [endoplasmic reticulum] + KLMA_70241_OG_M1_COP_coated [endoplasmic reticulum]

14499. KLMA_70241_OG_M1_COPII_common_ERGLA_Sec12p_Sar1p_Sec23p_Sec24p_Erv29p COPII formation
   KLMA_70241_OG_M1_COP_coated [endoplasmic reticulum] => KLMA 70241 OG M1 COP coated [cytoplasm]

14500. KLMA_70241_OG_M1_COPII_common_ERGLA_Ypt1p_Uso1p_bug1p_Bet3p_Bet5p_Trs20p_Trs23p_Trs31p_Trs33p COPII fusion
   H2O [cytoplasm] + GTP [cytoplasm] + KLMA 70241 OG M1 COP coated [cytoplasm] => H+ [cytoplasm] + phosphate [cytoplasm] + GDP [cytoplasm] + KLMA 70241 OG M1[Golgi] [Golgi]

14501. KLMA_70241_export sp to cytosol
   KLMA_70241_sp [endoplasmic reticulum] => KLMA 70241 sp [cytoplasm]

14502. KLMA_70241_OG_M1_Survaliancecplx formation of misfoled protein_Yos9p_Hrd1p_Hrd3p
   8 Ubiquitin for Transfer [cytoplasm] + KLMA_70241_OG_M1_misf_G5 [endoplasmic reticulum] => 8 Ubiquitin [cytoplasm] + KLMA 70241 OG M1 misf G6 [cytoplasm]

14503. KLMA 70241 OG M1 ERAD sec Dsk2p Rad23p Png1p Uba1p complex
   KLMA 70241 OG M1 misf G6 [cytoplasm] => D-mannose [endoplasmic reticulum] + KLMA 70241 misfolding [cytoplasm]

14504. KLMA_70250_Post_translation_PSTA_sec_BIP_NEFS_complex
   8 ATP [cytoplasm] + 8 H2O [cytoplasm] + KLMA 70250 translocate 3 [cytoplasm] => 8 H+ [cytoplasm] + 8 ADP [cytoplasm] + 8 phosphate [cytoplasm] + KLMA_70250 [endoplasmic reticulum]

14505. KLMA 70250 ERAD misfold sec Kar2p complex
   8 H2O[endoplasmic reticulum] + 8 ATP [endoplasmic reticulum] + KLMA_70250 [endoplasmic reticulum] => 8 H+[endoplasmic reticulum] + 8 phosphate [endoplasmic reticulum] + 8 ADP [endoplasmic reticulum] + KLMA_70250_misf [endoplasmic reticulum]

14506. KLMA_70250_s_COPII_normal_ERGL1A_sec_Sec12p_Sar1p_Sec23p_Sec24p_Erv29p_Bet1p_Bos1p_complex Pre budding complex forming for soluble proteins
   H2O[endoplasmic reticulum] + GTP [endoplasmic reticulum] + KLMA_70250 [endoplasmic reticulum] => H+[endoplasmic reticulum] + GDP [endoplasmic reticulum] + phosphate [endoplasmic reticulum] + KLMA_70250_COP_coated [endoplasmic reticulum]

14507. KLMA_70250_COPII_common_ERGLA_Sec12p_Sar1p_Sec23p_Sec24p_Erv29p COPII formation
   KLMA_70250_COP_coated [endoplasmic reticulum] => KLMA 70250 COP coated [cytoplasm]

14508. KLMA_70250_COPII_common_ERGLA_Ypt1p_Uso1p_bug1p_Bet3p_Bet5p_Trs20p_Trs23p_Trs31p_Trs33p COPII fusion
   H2O [cytoplasm] + GTP [cytoplasm] + KLMA 70250 COP coated [cytoplasm] => H+ [cytoplasm] + phosphate [cytoplasm] + GDP [cytoplasm] + KLMA_70250[Golgi] [Golgi]

14509. KLMA_70250_Survaliancecplx formation of misfoled protein_Yos9p_Hrd1p_Hrd3p
   8 Ubiquitin for Transfer [cytoplasm] + KLMA_70250_misf_G5 [endoplasmic reticulum] => 8 Ubiquitin [cytoplasm] + KLMA 70250 misf G6 [cytoplasm]

14510. KLMA 70250 mature LDSV Arf1p Sec3p Sec5p Sec6p Sec8p Sec10p Sec15p Exo70p Exo84p Sec4p Chc1p Clc1p
   H2O [cytoplasm] + GTP [cytoplasm] + KLMA 70250 mature[Golgi] [Golgi] => H+ [cytoplasm] + phosphate [cytoplasm] + GDP [cytoplasm] + KLMA_70250_folding [cell envelope]

14511. KLMA_70279_Post_translation_PSTA_sec_BIP_NEFS_complex
   11 ATP [cytoplasm] + 11 H2O [cytoplasm] + KLMA 70279 translocate 3 [cytoplasm] => 11 H+ [cytoplasm] + 11 ADP [cytoplasm] + 11 phosphate [cytoplasm] + KLMA_70279 [endoplasmic reticulum]

14512. KLMA 70279 ERAD misfold sec Kar2p complex
   11 H2O[endoplasmic reticulum] + 11 ATP [endoplasmic reticulum] + KLMA_70279 [endoplasmic reticulum] => 11 H+[endoplasmic reticulum] + 11 phosphate [endoplasmic reticulum] + 11 ADP [endoplasmic reticulum] + KLMA_70279_misf [endoplasmic reticulum]

14513. KLMA_70279_s_COPII_normal_ERGL1A_sec_Sec12p_Sar1p_Sec23p_Sec24p_Erv29p_Bet1p_Bos1p_complex Pre budding complex forming for soluble proteins
   H2O[endoplasmic reticulum] + GTP [endoplasmic reticulum] + KLMA_70279 [endoplasmic reticulum] => H+[endoplasmic reticulum] + GDP [endoplasmic reticulum] + phosphate [endoplasmic reticulum] + KLMA_70279_COP_coated [endoplasmic reticulum]

14514. KLMA_70279_COPII_common_ERGLA_Sec12p_Sar1p_Sec23p_Sec24p_Erv29p COPII formation
   KLMA_70279_COP_coated [endoplasmic reticulum] => KLMA 70279 COP coated [cytoplasm]

Subsystem: Transport